Beta oxidation of odd-chain fatty acids (mitochondrial) in Homo sapiens
Subsystem of HS_578T (SysBioChalmers/EnzymeConstrained_humanModels), a genome-scale metabolic model of Homo sapiens. It holds 38 reactions and 11 genes.

1. Medium-Chain Acyl Coenzyme A Dehydrogenase (HMR_3170), EC 1.3.8.7, 1.3.8.8, 1.3.8.9, 1.3.99.-
   FAD + heneicosanoyl-CoA => (2E)-heneicosenoyl-CoA + FADH2  (mitochondria)
   Genes: ACADVL or ACADM or ACAD9

2. Enoyl Coenzyme A Hydratase (HMR_3171), EC 4.2.1.17
   (2E)-heneicosenoyl-CoA + H2O => 3-hydroxyheneicosanoyl-CoA  (mitochondria)
   Genes: HADHA and EHHADH and ECHS1

3. 3-Hydroxyacyl Coenzyme A Dehydrogenase (HMR_3172), EC 1.1.1.35, 1.1.1.211
   3-hydroxyheneicosanoyl-CoA + NAD+ => 3-oxoheneicosanoyl-CoA + H+ + NADH  (mitochondria)
   Genes: HSD17B10 and HADHA and HADH

4. Acetyl Coenzyme A C-Acyltransferase (HMR_3173), EC 2.3.1.16, 1.1.1.211
   3-oxoheneicosanoyl-CoA + CoA => acetyl-CoA + nonadecanoyl-CoA  (mitochondria)
   Genes: HADHA and HADHB and ACAA2

5. Medium-Chain Acyl Coenzyme A Dehydrogenase (HMR_3174), EC 1.3.8.7, 1.3.8.8, 1.3.8.9, 1.3.99.-
   FAD + nonadecanoyl-CoA => (2E)-nonadecenoyl-CoA + FADH2  (mitochondria)
   Genes: ACADVL or ACADM or ACAD9

6. Enoyl Coenzyme A Hydratase (HMR_3175), EC 4.2.1.17
   (2E)-nonadecenoyl-CoA + H2O => 3-hydroxynonadecanoyl-CoA  (mitochondria)
   Genes: HADHA and EHHADH and ECHS1

7. 3-Hydroxyacyl Coenzyme A Dehydrogenase (HMR_3176), EC 1.1.1.35, 1.1.1.211
   3-hydroxynonadecanoyl-CoA + NAD+ => 3-oxononadecanoyl-CoA + H+ + NADH  (mitochondria)
   Genes: HSD17B10 and HADHA and HADH

8. Acetyl Coenzyme A C-Acyltransferase (HMR_3177), EC 2.3.1.16, 1.1.1.211
   3-oxononadecanoyl-CoA + CoA => acetyl-CoA + heptadecanoyl-CoA  (mitochondria)
   Genes: HADHA and HADHB and ACAA2

9. Medium-Chain Acyl Coenzyme A Dehydrogenase (HMR_3178), EC 1.3.8.7, 1.3.8.8, 1.3.8.9, 1.3.99.-
   FAD + heptadecanoyl-CoA => (2E)-heptadecenoyl-CoA + FADH2  (mitochondria)
   Genes: ACADVL or ACADM or ACAD9

10. Enoyl Coenzyme A Hydratase (HMR_3179), EC 4.2.1.17
   (2E)-heptadecenoyl-CoA + H2O => 3-hydroxyheptadecanoyl-CoA  (mitochondria)
   Genes: HADHA and EHHADH and ECHS1

11. 3-Hydroxyacyl Coenzyme A Dehydrogenase (HMR_3180), EC 1.1.1.35, 1.1.1.211
   3-hydroxyheptadecanoyl-CoA + NAD+ => 3-oxoheptadecanoyl-CoA + H+ + NADH  (mitochondria)
   Genes: HSD17B10 and HADHA and HADH

12. Acetyl Coenzyme A C-Acyltransferase (HMR_3181), EC 2.3.1.16, 1.1.1.211
   3-oxoheptadecanoyl-CoA + CoA => acetyl-CoA + pentadecanoyl-CoA  (mitochondria)
   Genes: HADHA and HADHB and ACAA2

13. Medium-Chain Acyl Coenzyme A Dehydrogenase (HMR_3182), EC 1.3.8.7, 1.3.8.8, 1.3.8.9, 1.3.99.-
   FAD + pentadecanoyl-CoA => (2E)-pentadecenoyl-CoA + FADH2  (mitochondria)
   Genes: ACADVL or ACADM or ACAD9

14. Enoyl Coenzyme A Hydratase (HMR_3183), EC 4.2.1.17
   (2E)-pentadecenoyl-CoA + H2O => 3-hydroxypentadecanoyl-CoA  (mitochondria)
   Genes: HADHA and EHHADH and ECHS1

15. 3-Hydroxyacyl Coenzyme A Dehydrogenase (HMR_3184), EC 1.1.1.35, 1.1.1.211
   3-hydroxypentadecanoyl-CoA + NAD+ => 3-oxopentadecanoyl-CoA + H+ + NADH  (mitochondria)
   Genes: HSD17B10 and HADHA and HADH

16. Acetyl Coenzyme A C-Acyltransferase (HMR_3185), EC 2.3.1.16, 1.1.1.211
   3-oxopentadecanoyl-CoA + CoA => acetyl-CoA + tridecanoyl-CoA  (mitochondria)
   Genes: HADHA and HADHB and ACAA2

17. Medium-Chain Acyl Coenzyme A Dehydrogenase (HMR_3186), EC 1.3.8.7, 1.3.8.8, 1.3.8.9, 1.3.99.-
   FAD + tridecanoyl-CoA => (2E)-tridecenoyl-CoA + FADH2  (mitochondria)
   Genes: ACADVL or ACADM or ACAD9

18. Enoyl Coenzyme A Hydratase (HMR_3187), EC 4.2.1.17
   (2E)-tridecenoyl-CoA + H2O => 3-hydroxytridecanoyl-CoA  (mitochondria)
   Genes: HADHA and EHHADH and ECHS1

19. 3-Hydroxyacyl Coenzyme A Dehydrogenase (HMR_3188), EC 1.1.1.35, 1.1.1.211
   3-hydroxytridecanoyl-CoA + NAD+ => 3-oxotridecanoyl-CoA + H+ + NADH  (mitochondria)
   Genes: HSD17B10 and HADHA and HADH

20. Acetyl Coenzyme A C-Acyltransferase (HMR_3189), EC 2.3.1.16, 1.1.1.211
   3-oxotridecanoyl-CoA + CoA => acetyl-CoA + undecanoyl-CoA  (mitochondria)
   Genes: HADHA and HADHB and ACAA2

21. Medium-Chain Acyl Coenzyme A Dehydrogenase (HMR_3190), EC 1.3.8.7, 1.3.99.-
   FAD + undecanoyl-CoA => (2E)-undecenoyl-CoA + FADH2  (mitochondria)
   Genes: ACADM or ACAD9

22. Enoyl Coenzyme A Hydratase (HMR_3191), EC 4.2.1.17
   (2E)-undecenoyl-CoA + H2O => 3-hydroxyundecanoyl-CoA  (mitochondria)
   Genes: HADHA and EHHADH and ECHS1

23. 3-Hydroxyacyl Coenzyme A Dehydrogenase (HMR_3192), EC 1.1.1.35, 1.1.1.211
   3-hydroxyundecanoyl-CoA + NAD+ => 3-oxoundecanoyl-CoA + H+ + NADH  (mitochondria)
   Genes: HSD17B10 and HADHA and HADH

24. Acetyl Coenzyme A C-Acyltransferase (HMR_3193), EC 2.3.1.16, 1.1.1.211
   3-oxoundecanoyl-CoA + CoA => acetyl-CoA + nonanoyl-CoA  (mitochondria)
   Genes: HADHA and HADHB and ACAA2

25. Medium-Chain Acyl Coenzyme A Dehydrogenase (HMR_3194), EC 1.3.8.7, 1.3.99.-
   FAD + nonanoyl-CoA => (2E)-nonenoyl-CoA + FADH2  (mitochondria)
   Genes: ACADM or ACAD9

26. Enoyl Coenzyme A Hydratase (HMR_3195), EC 4.2.1.17
   (2E)-nonenoyl-CoA + H2O => 3-hydroxynonanoyl-CoA  (mitochondria)
   Genes: HADHA and EHHADH and ECHS1

27. 3-Hydroxyacyl Coenzyme A Dehydrogenase (HMR_3196), EC 1.1.1.35, 1.1.1.211
   3-hydroxynonanoyl-CoA + NAD+ => 3-oxononanoyl-CoA + H+ + NADH  (mitochondria)
   Genes: HSD17B10 and HADHA and HADH

28. Acetyl Coenzyme A C-Acyltransferase (HMR_3197), EC 2.3.1.16, 1.1.1.211
   3-oxononanoyl-CoA + CoA => acetyl-CoA + heptanoyl-CoA  (mitochondria)
   Genes: HADHA and HADHB and ACAA2

29. Medium-Chain Acyl Coenzyme A Dehydrogenase (HMR_3198), EC 1.3.8.7, 1.3.99.-
   FAD + heptanoyl-CoA => (2E)-heptenoyl-CoA + FADH2  (mitochondria)
   Genes: ACADM or ACAD9

30. Enoyl Coenzyme A Hydratase (HMR_3199), EC 4.2.1.17
   (2E)-heptenoyl-CoA + H2O => 3-hydroxyheptanoyl-CoA  (mitochondria)
   Genes: HADHA and EHHADH and ECHS1

31. 3-Hydroxyacyl Coenzyme A Dehydrogenase (HMR_3200), EC 1.1.1.35, 1.1.1.211
   3-hydroxyheptanoyl-CoA + NAD+ => 3-oxoheptanoyl-CoA + H+ + NADH  (mitochondria)
   Genes: HSD17B10 and HADHA and HADH

32. Acetyl Coenzyme A C-Acyltransferase (HMR_3201), EC 2.3.1.16, 1.1.1.211
   3-oxoheptanoyl-CoA + CoA => acetyl-CoA + pentanoyl-CoA  (mitochondria)
   Genes: HADHA and HADHB and ACAA2

33. 2-Methyl-Branched-Chain-Enoyl Coenzyme A Reductase (HMR_3202), EC 1.3.8.5
   FAD + pentanoyl-CoA => (2E)-pentenoyl-CoA + FADH2  (mitochondria)
   Genes: ACADSB

34. Enoyl Coenzyme A Hydratase (HMR_3203), EC 4.2.1.17
   (2E)-pentenoyl-CoA + H2O => 3-hydroxypentanoyl-CoA  (mitochondria)
   Genes: HADHA and EHHADH and ECHS1

35. 3-Hydroxyacyl Coenzyme A Dehydrogenase (HMR_3204), EC 1.1.1.35, 1.1.1.211
   3-hydroxypentanoyl-CoA + NAD+ => 3-oxopentanoyl-CoA + H+ + NADH  (mitochondria)
   Genes: HSD17B10 and HADHA and HADH

36. Acetyl Coenzyme A C-Acyltransferase (HMR_3205), EC 2.3.1.16, 1.1.1.211
   3-oxopentanoyl-CoA + CoA => acetyl-CoA + propanoyl-CoA  (mitochondria)
   Genes: HADHA and HADHB and ACAA2

37. HMR 3396 (HMR_3396)
   (10Z)-heptadecenoyl-CoA + 7 CoA + 6 FAD + 7 H2O + 7 NAD+ => 7 acetyl-CoA + 6 FADH2 + 7 H+ + 7 NADH + propanoyl-CoA  (mitochondria)

38. HMR 3397 (HMR_3397)
   9-heptadecenoyl-CoA + 7 CoA + 6 FAD + 7 H2O + 7 NAD+ => 7 acetyl-CoA + 6 FADH2 + 7 H+ + 7 NADH + propanoyl-CoA  (mitochondria)

Genes: ACADVL, ACADM, ACAD9, HADHA, EHHADH, ECHS1, HSD17B10, HADH, HADHB, ACAA2, ACADSB